Cardiolipin Biosynthesis CL(i-14:0/16:0/20:0/i-21:0) (SMP0687303)

Organism: Rattus norvegicus
Category: Metabolite Pathway / Metabolic
Propagated by homology from SMP0235734

Description
Cardiolipin (CL) is an important component of the inner mitochondrial membrane where it constitutes about 20% of the total lipid composition. It is essential for the optimal function of numerous enzymes that are involved in mitochondrial energy metabolism (Wikipedia). Cardiolipin biosynthesis occurs mainly in the mitochondria, but there also exists an alternative synthesis route for CDP-diacylglycerol that takes place in the endoplasmic reticulum. This second route may supplement this pathway. All membrane-localized enzymes are coloured dark green in the image. First, dihydroxyacetone phosphate (or glycerone phosphate) from glycolysis is used by the cytosolic enzyme glycerol-3-phosphate dehydrogenase [NAD(+)] to synthesize sn-glycerol 3-phosphate. Second, the mitochondrial outer membrane enzyme glycerol-3-phosphate acyltransferase esterifies an acyl-group to the sn-1 position of sn-glycerol 3-phosphate to form 1-acyl-sn-glycerol 3-phosphate (lysophosphatidic acid or LPA). Third, the enzyme 1-acyl-sn-glycerol-3-phosphate acyltransferase converts LPA into phosphatidic acid (PA or 1,2-diacyl-sn-glycerol 3-phosphate) by esterifying an acyl-group to the sn-2 position of the glycerol backbone. PA is then transferred to the inner mitochondrial membrane to continue cardiolipin synthesis. Fourth, magnesium-dependent phosphatidate cytidylyltransferase catalyzes the conversion of PA into CDP-diacylglycerol. Fifth, CDP-diacylglycerol--glycerol-3-phosphate 3-phosphatidyltransferase synthesizes phosphatidylglycerophosphate (PGP). Sixth, phosphatidylglycerophosphatase and protein-tyrosine phosphatase dephosphorylates PGP to form phosphatidylglycerol (PG). Last, cardiolipin synthase catalyzes the synthesis of cardiolipin by transferring a phosphatidyl group from a second CDP-diacylglycerol to PG. It requires a divalent metal cation cofactor.

References
PMID 15057822, PMID 22673903, PMID 15489334, PMID 15632090